# Novobiocin biosynthesis - Geobacter sp. 60473
KEGG pathway gec00401
Organism: Geobacter sp. 60473 (Prokaryotes > Bacteria > Thermodesulfobacteriota > Geobacter)
Projected from a reference pathway through KEGG orthologs, so not all of it need apply to this organism.
Only part of this genome's gene assignments is listed here.
Class: Metabolism > Biosynthesis of other secondary metabolites

## Reactions
* L-Tyrosine <=> 3-(4-Hydroxyphenyl)pyruvate. L-Tyrosine + 2-Oxoglutarate <=> 3-(4-Hydroxyphenyl)pyruvate + L-Glutamate (R00734, EC 2.6.1.9). Catalysed by histidinol-phosphate aminotransferase: hisC (GEO60473_25140).
